One subsystem of Serinicoccus-marinus (paromita98/RECONSTRUCTION-OF-GENOME-SCALE-METABOLIC-MODEL), a genome-scale metabolic model of Serinicoccus marinus: 5 reactions and 1 gene.

1. L-Rhamnofuranose:NAD+ 1-oxidoreductase, EC 1.1.1.173
   NAD + L-Rhamnofuranose <-> H+ + NADH + L-Rhamno-1,4-lactone  (cytosol)
   Genes: NZ_CP043808_1_2680485_2681270

2. L-rhamno-1,4-lactone lactonohydrolase, EC 3.1.1.65
   H2O + L-Rhamno-1,4-lactone <-> H+ + L-Rhamnonate  (cytosol)

3. L-Rhamnonate hydro-lyase, EC 4.2.1.90
   L-Rhamnonate -> H2O + 2-Dehydro-3-deoxy-L-rhamnonate  (cytosol)

4. L-fucose:NAD+ 1-oxidoreductase, EC 1.1.1.173
   NAD + L-Fucose <-> H+ + NADH + L-Fucono-1,5-lactone  (cytosol)
   Genes: NZ_CP043808_1_2680485_2681270

5. L-fuconolactone hydrolase, EC 3.1.1.65
   H2O + L-Fucono-1,5-lactone -> H+ + L-Fuconate  (cytosol)

Subsystem: L-rhamnose degradation III